868129.3 (emmamglass/ProbioticsAndWomensHealth): Exchange and demand reactions
Organism: Prevotella bivia DSM 20514
52 reactions.

Boundary reactions, extracellular, both ways: PAN; Cl-; Ca2+; Phosphate; L-Proline; Na+; BIOT; D-Ribose; Riboflavin; Trithionate; Citrulline; Mg; Deoxyuridine; Nitrite; Mn2+; Deoxyadenosine; L-Cysteine; L-Tryptophan; Inosine; L-Tyrosine; L-Leucine; Pyridoxol; L-Methionine; L-Phenylalanine; L-Valine; Nicotinamide; Co2+; Nitrate; Folate; Sulfate; L-Histidine; K+; Fe2+; D-Fructose; Thiamin; H+; Glucose-1-phosphate; H2O; Ubiquinol-8; L-Alanine; L-Arginine; L-Asparagine; L-Aspartate; L-Glutamine; L-Glutamate; Glycine; L-Isoleucine; L-Lysine; L-Serine; L-Threonine; D-Glucose.

Boundary reactions, cytosol, leaves the system: Biomass.